Pathway: Metabolic pathways - Alteromonas mediterranea U8 (part 1 of 7)
KEGG pathway amao01100
Organism: Alteromonas mediterranea U8 (Prokaryotes > Bacteria > other Gammaproteobacteria > Alteromonas)
The steps and any description are KEGG's general ones. This genome's genes are matched to them by orthology.
Class: Pathway map

[Fatty acid biosynthesis, elongation (module M00083, complete in this genome)]
1. Acetyl-[acyl-carrier protein] + Malonyl-[acyl-carrier protein] <=> Acetoacetyl-[acp]. Acetyl-[acyl-carrier protein] + Malonyl-[acyl-carrier protein] <=> Acetoacetyl-[acp] + CO2 + Acyl-carrier protein (R04355, EC 2.3.1.179, 2.3.1.41). Catalysed by 3-oxoacyl-[acyl-carrier-protein] synthase I: I634_12200; 3-oxoacyl-[acyl-carrier-protein] synthase II: I634_08395.
2. Acetoacetyl-[acp] <=> (3R)-3-Hydroxybutanoyl-[acyl-carrier protein]. (3R)-3-Hydroxybutanoyl-[acyl-carrier protein] + NADP+ <=> Acetoacetyl-[acp] + NADPH + H+ (R04533, EC 1.1.1.100). Catalysed by 3-oxoacyl-[acyl-carrier protein] reductase: I634_08385.
3. (3R)-3-Hydroxybutanoyl-[acyl-carrier protein] <=> But-2-enoyl-[acyl-carrier protein]. (3R)-3-Hydroxybutanoyl-[acyl-carrier protein] <=> But-2-enoyl-[acyl-carrier protein] + H2O (R04428, EC 4.2.1.59). Catalysed by 3-hydroxyacyl-[acyl-carrier protein] dehydratase / trans-2-decenoyl-[acyl-carrier protein] isomerase: I634_10185; 3-hydroxyacyl-[acyl-carrier-protein] dehydratase: fabZ (I634_05030).
4. But-2-enoyl-[acyl-carrier protein] <=> Butyryl-[acp]. Butyryl-[acp] + NAD+ <=> But-2-enoyl-[acyl-carrier protein] + NADH + H+ (R04429, EC 1.3.1.9). Catalysed by enoyl-[acyl-carrier protein] reductase / trans-2-enoyl-CoA reductase (NAD+): I634_16670.
5. Butyryl-[acp] + Malonyl-[acyl-carrier protein] <=> 3-Oxohexanoyl-[acp]. Butyryl-[acp] + Malonyl-[acyl-carrier protein] <=> 3-Oxohexanoyl-[acp] + CO2 + Acyl-carrier protein (R04952, EC 2.3.1.179, 2.3.1.41). Catalysed by 3-oxoacyl-[acyl-carrier-protein] synthase I: I634_12200; 3-oxoacyl-[acyl-carrier-protein] synthase II: I634_08395.
6. 3-Oxohexanoyl-[acp] <=> (3R)-3-Hydroxyhexanoyl-[acyl-carrier protein]. (3R)-3-Hydroxyhexanoyl-[acyl-carrier protein] + NADP+ <=> 3-Oxohexanoyl-[acp] + NADPH + H+ (R04953, EC 1.1.1.100). Catalysed by 3-oxoacyl-[acyl-carrier protein] reductase: I634_08385.
7. (3R)-3-Hydroxyhexanoyl-[acyl-carrier protein] <=> trans-Hex-2-enoyl-[acp]. (3R)-3-Hydroxyhexanoyl-[acyl-carrier protein] <=> trans-Hex-2-enoyl-[acp] + H2O (R04954, EC 4.2.1.59). Catalysed by 3-hydroxyacyl-[acyl-carrier protein] dehydratase / trans-2-decenoyl-[acyl-carrier protein] isomerase: I634_10185; 3-hydroxyacyl-[acyl-carrier-protein] dehydratase: fabZ.
8. trans-Hex-2-enoyl-[acp] <=> Hexanoyl-[acp]. Hexanoyl-[acp] + NAD+ <=> trans-Hex-2-enoyl-[acp] + NADH + H+ (R04955, EC 1.3.1.9). Catalysed by enoyl-[acyl-carrier protein] reductase / trans-2-enoyl-CoA reductase (NAD+): I634_16670.
9. Hexanoyl-[acp] + Malonyl-[acyl-carrier protein] <=> 3-Oxooctanoyl-[acp]. Hexanoyl-[acp] + Malonyl-[acyl-carrier protein] <=> 3-Oxooctanoyl-[acp] + CO2 + Acyl-carrier protein (R04957, EC 2.3.1.179, 2.3.1.41). Catalysed by 3-oxoacyl-[acyl-carrier-protein] synthase I: I634_12200; 3-oxoacyl-[acyl-carrier-protein] synthase II: I634_08395.
10. 3-Oxooctanoyl-[acp] <=> (3R)-3-Hydroxyoctanoyl-[acyl-carrier protein]. (3R)-3-Hydroxyoctanoyl-[acyl-carrier protein] + NADP+ <=> 3-Oxooctanoyl-[acp] + NADPH + H+ (R04536, EC 1.1.1.100). Catalysed by 3-oxoacyl-[acyl-carrier protein] reductase: I634_08385.
11. (3R)-3-Hydroxyoctanoyl-[acyl-carrier protein] <=> trans-Oct-2-enoyl-[acp]. (3R)-3-Hydroxyoctanoyl-[acyl-carrier protein] <=> trans-Oct-2-enoyl-[acp] + H2O (R04537, EC 4.2.1.59). Catalysed by 3-hydroxyacyl-[acyl-carrier protein] dehydratase / trans-2-decenoyl-[acyl-carrier protein] isomerase: I634_10185; 3-hydroxyacyl-[acyl-carrier-protein] dehydratase: fabZ.
12. trans-Oct-2-enoyl-[acp] <=> Octanoyl-[acp]. Octanoyl-[acp] + NAD+ <=> trans-Oct-2-enoyl-[acp] + NADH + H+ (R04958, EC 1.3.1.9). Catalysed by enoyl-[acyl-carrier protein] reductase / trans-2-enoyl-CoA reductase (NAD+): I634_16670.
13. Octanoyl-[acp] + Malonyl-[acyl-carrier protein] <=> 3-Oxodecanoyl-[acp]. Octanoyl-[acp] + Malonyl-[acyl-carrier protein] <=> 3-Oxodecanoyl-[acp] + CO2 + Acyl-carrier protein (R04960, EC 2.3.1.179, 2.3.1.41). Catalysed by 3-oxoacyl-[acyl-carrier-protein] synthase I: I634_12200; 3-oxoacyl-[acyl-carrier-protein] synthase II: I634_08395.
14. 3-Oxodecanoyl-[acp] <=> (3R)-3-Hydroxydecanoyl-[acyl-carrier protein]. (3R)-3-Hydroxydecanoyl-[acyl-carrier protein] + NADP+ <=> 3-Oxodecanoyl-[acp] + NADPH (R04534, EC 1.1.1.100). Catalysed by 3-oxoacyl-[acyl-carrier protein] reductase: I634_08385.
15. (3R)-3-Hydroxydecanoyl-[acyl-carrier protein] <=> trans-Dec-2-enoyl-[acp]. (3R)-3-Hydroxydecanoyl-[acyl-carrier protein] <=> trans-Dec-2-enoyl-[acp] + H2O (R04535, EC 4.2.1.59). Catalysed by 3-hydroxyacyl-[acyl-carrier protein] dehydratase / trans-2-decenoyl-[acyl-carrier protein] isomerase: I634_10185; 3-hydroxyacyl-[acyl-carrier-protein] dehydratase: fabZ.
16. trans-Dec-2-enoyl-[acp] <=> Decanoyl-[acp]. Decanoyl-[acp] + NAD+ <=> trans-Dec-2-enoyl-[acp] + NADH + H+ (R04961, EC 1.3.1.9). Catalysed by enoyl-[acyl-carrier protein] reductase / trans-2-enoyl-CoA reductase (NAD+): I634_16670.
17. Decanoyl-[acp] + Malonyl-[acyl-carrier protein] <=> 3-Oxododecanoyl-[acp]. Decanoyl-[acp] + Malonyl-[acyl-carrier protein] <=> 3-Oxododecanoyl-[acp] + CO2 + Acyl-carrier protein (R04963, EC 2.3.1.179, 2.3.1.41). Catalysed by 3-oxoacyl-[acyl-carrier-protein] synthase I: I634_12200; 3-oxoacyl-[acyl-carrier-protein] synthase II: I634_08395.
18. 3-Oxododecanoyl-[acp] <=> (3R)-3-Hydroxydodecanoyl-[acyl-carrier protein]. (3R)-3-Hydroxydodecanoyl-[acyl-carrier protein] + NADP+ <=> 3-Oxododecanoyl-[acp] + NADPH + H+ (R04964, EC 1.1.1.100). Catalysed by 3-oxoacyl-[acyl-carrier protein] reductase: I634_08385.
19. (3R)-3-Hydroxydodecanoyl-[acyl-carrier protein] <=> trans-Dodec-2-enoyl-[acp]. (3R)-3-Hydroxydodecanoyl-[acyl-carrier protein] <=> trans-Dodec-2-enoyl-[acp] + H2O (R04965, EC 4.2.1.59). Catalysed by 3-hydroxyacyl-[acyl-carrier protein] dehydratase / trans-2-decenoyl-[acyl-carrier protein] isomerase: I634_10185; 3-hydroxyacyl-[acyl-carrier-protein] dehydratase: fabZ.
20. trans-Dodec-2-enoyl-[acp] <=> Dodecanoyl-[acyl-carrier protein]. Dodecanoyl-[acyl-carrier protein] + NAD+ <=> trans-Dodec-2-enoyl-[acp] + NADH + H+ (R04724, EC 1.3.1.9). Catalysed by enoyl-[acyl-carrier protein] reductase / trans-2-enoyl-CoA reductase (NAD+): I634_16670.
21. Dodecanoyl-[acyl-carrier protein] + Malonyl-[acyl-carrier protein] <=> 3-Oxotetradecanoyl-[acp]. Dodecanoyl-[acyl-carrier protein] + Malonyl-[acyl-carrier protein] <=> 3-Oxotetradecanoyl-[acp] + CO2 + Acyl-carrier protein (R04726, EC 2.3.1.179, 2.3.1.41). Catalysed by 3-oxoacyl-[acyl-carrier-protein] synthase I: I634_12200; 3-oxoacyl-[acyl-carrier-protein] synthase II: I634_08395.
22. 3-Oxotetradecanoyl-[acp] <=> (3R)-3-Hydroxytetradecanoyl-[acyl-carrier protein]. (3R)-3-Hydroxytetradecanoyl-[acyl-carrier protein] + NADP+ <=> 3-Oxotetradecanoyl-[acp] + NADPH + H+ (R04566, EC 1.1.1.100). Catalysed by 3-oxoacyl-[acyl-carrier protein] reductase: I634_08385.
23. (3R)-3-Hydroxytetradecanoyl-[acyl-carrier protein] <=> trans-Tetradec-2-enoyl-[acp]. (3R)-3-Hydroxytetradecanoyl-[acyl-carrier protein] <=> trans-Tetradec-2-enoyl-[acp] + H2O (R04568, EC 4.2.1.59). Catalysed by 3-hydroxyacyl-[acyl-carrier protein] dehydratase / trans-2-decenoyl-[acyl-carrier protein] isomerase: I634_10185; 3-hydroxyacyl-[acyl-carrier-protein] dehydratase: fabZ.
24. trans-Tetradec-2-enoyl-[acp] <=> Tetradecanoyl-[acp]. Tetradecanoyl-[acp] + NAD+ <=> trans-Tetradec-2-enoyl-[acp] + NADH + H+ (R04966, EC 1.3.1.9). Catalysed by enoyl-[acyl-carrier protein] reductase / trans-2-enoyl-CoA reductase (NAD+): I634_16670.
25. Tetradecanoyl-[acp] + Malonyl-[acyl-carrier protein] <=> 3-Oxohexadecanoyl-[acp]. Tetradecanoyl-[acp] + Malonyl-[acyl-carrier protein] <=> 3-Oxohexadecanoyl-[acp] + CO2 + Acyl-carrier protein (R04968, EC 2.3.1.179, 2.3.1.41). Catalysed by 3-oxoacyl-[acyl-carrier-protein] synthase I: I634_12200; 3-oxoacyl-[acyl-carrier-protein] synthase II: I634_08395.
26. 3-Oxohexadecanoyl-[acp] <=> (3R)-3-Hydroxypalmitoyl-[acyl-carrier protein]. (3R)-3-Hydroxypalmitoyl-[acyl-carrier protein] + NADP+ <=> 3-Oxohexadecanoyl-[acp] + NADPH + H+ (R04543, EC 1.1.1.100). Catalysed by 3-oxoacyl-[acyl-carrier protein] reductase: I634_08385.
27. (3R)-3-Hydroxypalmitoyl-[acyl-carrier protein] <=> trans-Hexadec-2-enoyl-[acp]. (3R)-3-Hydroxypalmitoyl-[acyl-carrier protein] <=> trans-Hexadec-2-enoyl-[acp] + H2O (R04544, EC 4.2.1.59). Catalysed by 3-hydroxyacyl-[acyl-carrier protein] dehydratase / trans-2-decenoyl-[acyl-carrier protein] isomerase: I634_10185; 3-hydroxyacyl-[acyl-carrier-protein] dehydratase: fabZ.
28. trans-Hexadec-2-enoyl-[acp] <=> Hexadecanoyl-[acp]. Hexadecanoyl-[acp] + NAD+ <=> trans-Hexadec-2-enoyl-[acp] + NADH + H+ (R04969, EC 1.3.1.9). Catalysed by enoyl-[acyl-carrier protein] reductase / trans-2-enoyl-CoA reductase (NAD+): I634_16670.

[beta-Oxidation (module M00087, complete in this genome)]
1. Palmitoyl-CoA <=> trans-Hexadec-2-enoyl-CoA. Palmitoyl-CoA + FAD <=> trans-Hexadec-2-enoyl-CoA + FADH2 (R01279, EC 1.3.8.7, 1.3.99.-). Catalysed by acyl-CoA dehydrogenase: I634_00565, I634_11310; acyl-CoA dehydrogenase: fadE (I634_10815), I634_13685.
2. trans-Hexadec-2-enoyl-CoA <=> (S)-3-Hydroxyhexadecanoyl-CoA. (S)-3-Hydroxyhexadecanoyl-CoA <=> trans-Hexadec-2-enoyl-CoA + H2O (R04738, EC 4.2.1.17). Catalysed by 3-hydroxyacyl-CoA dehydrogenase / enoyl-CoA hydratase / 3-hydroxybutyryl-CoA epimerase: fadJ (I634_06275); 3-hydroxyacyl-CoA dehydrogenase / enoyl-CoA hydratase / 3-hydroxybutyryl-CoA epimerase / enoyl-CoA isomerase: fadB (I634_03140).
3. (S)-3-Hydroxyhexadecanoyl-CoA <=> 3-Oxopalmitoyl-CoA. (S)-3-Hydroxyhexadecanoyl-CoA + NAD+ <=> 3-Oxopalmitoyl-CoA + NADH + H+ (R04737, EC 1.1.1.35). Catalysed by 3-hydroxyacyl-CoA dehydrogenase / enoyl-CoA hydratase / 3-hydroxybutyryl-CoA epimerase: fadJ; 3-hydroxyacyl-CoA dehydrogenase / enoyl-CoA hydratase / 3-hydroxybutyryl-CoA epimerase / enoyl-CoA isomerase: fadB; 3-hydroxyacyl-CoA dehydrogenase: I634_08465.
4. 3-Oxopalmitoyl-CoA <=> Tetradecanoyl-CoA + Acetyl-CoA. Tetradecanoyl-CoA + Acetyl-CoA <=> CoA + 3-Oxopalmitoyl-CoA (R03991, EC 2.3.1.16). Catalysed by acetyl-CoA acyltransferase: I634_08470, fadA (I634_03135), fadI (I634_06270).
5. Tetradecanoyl-CoA <=> trans-Tetradec-2-enoyl-CoA. Tetradecanoyl-CoA + FAD <=> trans-Tetradec-2-enoyl-CoA + FADH2 (R03990, EC 1.3.8.7, 1.3.99.-). Catalysed by acyl-CoA dehydrogenase: I634_00565, I634_11310; acyl-CoA dehydrogenase: fadE, I634_13685.
6. trans-Tetradec-2-enoyl-CoA <=> (S)-3-Hydroxytetradecanoyl-CoA. (S)-3-Hydroxytetradecanoyl-CoA <=> trans-Tetradec-2-enoyl-CoA + H2O (R04740, EC 4.2.1.17). Catalysed by 3-hydroxyacyl-CoA dehydrogenase / enoyl-CoA hydratase / 3-hydroxybutyryl-CoA epimerase: fadJ; 3-hydroxyacyl-CoA dehydrogenase / enoyl-CoA hydratase / 3-hydroxybutyryl-CoA epimerase / enoyl-CoA isomerase: fadB.
7. (S)-3-Hydroxytetradecanoyl-CoA <=> 3-Oxotetradecanoyl-CoA. (S)-3-Hydroxytetradecanoyl-CoA + NAD+ <=> 3-Oxotetradecanoyl-CoA + NADH (R04739, EC 1.1.1.35). Catalysed by 3-hydroxyacyl-CoA dehydrogenase / enoyl-CoA hydratase / 3-hydroxybutyryl-CoA epimerase: fadJ; 3-hydroxyacyl-CoA dehydrogenase / enoyl-CoA hydratase / 3-hydroxybutyryl-CoA epimerase / enoyl-CoA isomerase: fadB; 3-hydroxyacyl-CoA dehydrogenase: I634_08465.
8. 3-Oxotetradecanoyl-CoA <=> Lauroyl-CoA + Acetyl-CoA. Lauroyl-CoA + Acetyl-CoA <=> CoA + 3-Oxotetradecanoyl-CoA (R03858, EC 2.3.1.16). Catalysed by acetyl-CoA acyltransferase: I634_08470, fadA, fadI.
9. Lauroyl-CoA <=> 2-trans-Dodecenoyl-CoA. Lauroyl-CoA + FAD <=> 2-trans-Dodecenoyl-CoA + FADH2 (R03857, EC 1.3.8.7, 1.3.99.-). Catalysed by acyl-CoA dehydrogenase: I634_00565, I634_11310; acyl-CoA dehydrogenase: fadE, I634_13685.
10. 2-trans-Dodecenoyl-CoA <=> (S)-3-Hydroxydodecanoyl-CoA. (S)-3-Hydroxydodecanoyl-CoA <=> 2-trans-Dodecenoyl-CoA + H2O (R04170, EC 4.2.1.17). Catalysed by 3-hydroxyacyl-CoA dehydrogenase / enoyl-CoA hydratase / 3-hydroxybutyryl-CoA epimerase: fadJ; 3-hydroxyacyl-CoA dehydrogenase / enoyl-CoA hydratase / 3-hydroxybutyryl-CoA epimerase / enoyl-CoA isomerase: fadB.
11. (S)-3-Hydroxydodecanoyl-CoA <=> 3-Oxododecanoyl-CoA. (S)-3-Hydroxydodecanoyl-CoA + NAD+ <=> 3-Oxododecanoyl-CoA + NADH + H+ (R04741, EC 1.1.1.35). Catalysed by 3-hydroxyacyl-CoA dehydrogenase / enoyl-CoA hydratase / 3-hydroxybutyryl-CoA epimerase: fadJ; 3-hydroxyacyl-CoA dehydrogenase / enoyl-CoA hydratase / 3-hydroxybutyryl-CoA epimerase / enoyl-CoA isomerase: fadB; 3-hydroxyacyl-CoA dehydrogenase: I634_08465.
12. 3-Oxododecanoyl-CoA <=> Decanoyl-CoA + Acetyl-CoA. Decanoyl-CoA + Acetyl-CoA <=> CoA + 3-Oxododecanoyl-CoA (R04742, EC 2.3.1.16). Catalysed by acetyl-CoA acyltransferase: I634_08470, fadA, fadI.
13. Decanoyl-CoA <=> trans-Dec-2-enoyl-CoA. Decanoyl-CoA + FAD <=> trans-Dec-2-enoyl-CoA + FADH2 (R04754, EC 1.3.8.7, 1.3.99.-). Catalysed by acyl-CoA dehydrogenase: I634_00565, I634_11310; acyl-CoA dehydrogenase: fadE, I634_13685.
14. trans-Dec-2-enoyl-CoA <=> (S)-Hydroxydecanoyl-CoA. (S)-Hydroxydecanoyl-CoA <=> trans-Dec-2-enoyl-CoA + H2O (R04744, EC 4.2.1.17). Catalysed by 3-hydroxyacyl-CoA dehydrogenase / enoyl-CoA hydratase / 3-hydroxybutyryl-CoA epimerase: fadJ; 3-hydroxyacyl-CoA dehydrogenase / enoyl-CoA hydratase / 3-hydroxybutyryl-CoA epimerase / enoyl-CoA isomerase: fadB.
15. (S)-Hydroxydecanoyl-CoA <=> 3-Oxodecanoyl-CoA. (S)-Hydroxydecanoyl-CoA + NAD+ <=> 3-Oxodecanoyl-CoA + NADH + H+ (R04743, EC 1.1.1.35). Catalysed by 3-hydroxyacyl-CoA dehydrogenase: I634_08465.
16. 3-Oxodecanoyl-CoA <=> Octanoyl-CoA + Acetyl-CoA. Octanoyl-CoA + Acetyl-CoA <=> CoA + 3-Oxodecanoyl-CoA (R03778, EC 2.3.1.16). Catalysed by acetyl-CoA acyltransferase: I634_08470, fadA, fadI.
17. Octanoyl-CoA <=> trans-Oct-2-enoyl-CoA. Octanoyl-CoA + FAD <=> trans-Oct-2-enoyl-CoA + FADH2 (R03777, EC 1.3.8.7, 1.3.99.-). Catalysed by acyl-CoA dehydrogenase: I634_00565, I634_11310; acyl-CoA dehydrogenase: fadE, I634_13685.
18. trans-Oct-2-enoyl-CoA <=> (S)-3-Hydroxyoctanoyl-CoA. (S)-3-Hydroxyoctanoyl-CoA <=> trans-Oct-2-enoyl-CoA + H2O (R04746, EC 4.2.1.17). Catalysed by 3-hydroxyacyl-CoA dehydrogenase / enoyl-CoA hydratase / 3-hydroxybutyryl-CoA epimerase: fadJ; 3-hydroxyacyl-CoA dehydrogenase / enoyl-CoA hydratase / 3-hydroxybutyryl-CoA epimerase / enoyl-CoA isomerase: fadB.
19. (S)-3-Hydroxyoctanoyl-CoA <=> 3-Oxooctanoyl-CoA. (S)-3-Hydroxyoctanoyl-CoA + NAD+ <=> 3-Oxooctanoyl-CoA + NADH + H+ (R04745, EC 1.1.1.35). Catalysed by 3-hydroxyacyl-CoA dehydrogenase / enoyl-CoA hydratase / 3-hydroxybutyryl-CoA epimerase: fadJ; 3-hydroxyacyl-CoA dehydrogenase / enoyl-CoA hydratase / 3-hydroxybutyryl-CoA epimerase / enoyl-CoA isomerase: fadB; 3-hydroxyacyl-CoA dehydrogenase: I634_08465.
20. 3-Oxooctanoyl-CoA <=> Hexanoyl-CoA + Acetyl-CoA. Hexanoyl-CoA + Acetyl-CoA <=> CoA + 3-Oxooctanoyl-CoA (R04747, EC 2.3.1.16). Catalysed by acetyl-CoA acyltransferase: I634_08470, fadA, fadI.
21. Hexanoyl-CoA <=> trans-Hex-2-enoyl-CoA. Hexanoyl-CoA + FAD <=> trans-Hex-2-enoyl-CoA + FADH2 (R04751, EC 1.3.8.7, 1.3.99.-). Catalysed by acyl-CoA dehydrogenase: I634_00565, I634_11310; acyl-CoA dehydrogenase: fadE, I634_13685.
22. trans-Hex-2-enoyl-CoA <=> (S)-Hydroxyhexanoyl-CoA. (S)-Hydroxyhexanoyl-CoA <=> trans-Hex-2-enoyl-CoA + H2O (R04749, EC 4.2.1.17). Catalysed by 3-hydroxyacyl-CoA dehydrogenase / enoyl-CoA hydratase / 3-hydroxybutyryl-CoA epimerase: fadJ; 3-hydroxyacyl-CoA dehydrogenase / enoyl-CoA hydratase / 3-hydroxybutyryl-CoA epimerase / enoyl-CoA isomerase: fadB.
23. (S)-Hydroxyhexanoyl-CoA <=> 3-Oxohexanoyl-CoA. (S)-Hydroxyhexanoyl-CoA + NAD+ <=> 3-Oxohexanoyl-CoA + NADH + H+ (R04748, EC 1.1.1.35). Catalysed by 3-hydroxyacyl-CoA dehydrogenase / enoyl-CoA hydratase / 3-hydroxybutyryl-CoA epimerase: fadJ; 3-hydroxyacyl-CoA dehydrogenase / enoyl-CoA hydratase / 3-hydroxybutyryl-CoA epimerase / enoyl-CoA isomerase: fadB; 3-hydroxyacyl-CoA dehydrogenase: I634_08465.
24. 3-Oxohexanoyl-CoA <=> Butanoyl-CoA + Acetyl-CoA. Acetyl-CoA + Butanoyl-CoA <=> CoA + 3-Oxohexanoyl-CoA (R01177, EC 2.3.1.16, 2.3.1.9). Catalysed by acetyl-CoA C-acetyltransferase: I634_08130, I634_08470; acetyl-CoA acyltransferase: I634_08470, fadA, fadI.
25. Butanoyl-CoA <=> Crotonoyl-CoA. Butanoyl-CoA + FAD <=> FADH2 + Crotonoyl-CoA (R01175, EC 1.3.8.7, 1.3.99.-). Catalysed by acyl-CoA dehydrogenase: I634_00565, I634_11310; acyl-CoA dehydrogenase: fadE, I634_13685.
26. Crotonoyl-CoA <=> (S)-3-Hydroxybutanoyl-CoA. (S)-3-Hydroxybutanoyl-CoA <=> Crotonoyl-CoA + H2O (R03026, EC 4.2.1.17). Catalysed by 3-hydroxyacyl-CoA dehydrogenase / enoyl-CoA hydratase / 3-hydroxybutyryl-CoA epimerase: fadJ; 3-hydroxyacyl-CoA dehydrogenase / enoyl-CoA hydratase / 3-hydroxybutyryl-CoA epimerase / enoyl-CoA isomerase: fadB.
27. (S)-3-Hydroxybutanoyl-CoA <=> Acetoacetyl-CoA. (S)-3-Hydroxybutanoyl-CoA + NAD+ <=> Acetoacetyl-CoA + NADH + H+ (R01975, EC 1.1.1.35). Catalysed by 3-hydroxyacyl-CoA dehydrogenase / enoyl-CoA hydratase / 3-hydroxybutyryl-CoA epimerase: fadJ; 3-hydroxyacyl-CoA dehydrogenase / enoyl-CoA hydratase / 3-hydroxybutyryl-CoA epimerase / enoyl-CoA isomerase: fadB; 3-hydroxyacyl-CoA dehydrogenase: I634_08465.
28. Acetoacetyl-CoA <=> Acetyl-CoA. 2 Acetyl-CoA <=> CoA + Acetoacetyl-CoA (R00238, EC 2.3.1.16, 2.3.1.9). Catalysed by acetyl-CoA C-acetyltransferase: I634_08130, I634_08470; acetyl-CoA acyltransferase: I634_08470, fadA, fadI.

[Tetrahydrofolate biosynthesis, GTP => THF (module M00126, complete in this genome)]
1. GTP <=> Formamidopyrimidine nucleoside triphosphate. GTP + H2O <=> Formamidopyrimidine nucleoside triphosphate (R00428, EC 3.5.4.16). Catalysed by GTP cyclohydrolase IA: folE (I634_17735).
2. Formamidopyrimidine nucleoside triphosphate <=> 2,5-Diaminopyrimidine nucleoside triphosphate. Formamidopyrimidine nucleoside triphosphate + H2O <=> 2,5-Diaminopyrimidine nucleoside triphosphate + Formate (R05046, EC 3.5.4.16). Catalysed by GTP cyclohydrolase IA: folE.
3. 2,5-Diaminopyrimidine nucleoside triphosphate <=> 2,5-Diamino-6-(5'-triphosphoryl-3',4'-trihydroxy-2'-oxopentyl)-amino-4-oxopyrimidine (R05048, EC 3.5.4.16). Catalysed by GTP cyclohydrolase IA: folE.
4. 2,5-Diamino-6-(5'-triphosphoryl-3',4'-trihydroxy-2'-oxopentyl)-amino-4-oxopyrimidine <=> 7,8-Dihydroneopterin 3'-triphosphate. 7,8-Dihydroneopterin 3'-triphosphate + H2O <=> 2,5-Diamino-6-(5'-triphosphoryl-3',4'-trihydroxy-2'-oxopentyl)-amino-4-oxopyrimidine (R04639, EC 3.5.4.16). Catalysed by GTP cyclohydrolase IA: folE.
5. 7,8-Dihydroneopterin 3'-triphosphate <=> Dihydroneopterin phosphate. 7,8-Dihydroneopterin 3'-triphosphate + H2O <=> Dihydroneopterin phosphate + Diphosphate (R04638, EC 3.6.1.67). Catalysed by dihydroneopterin triphosphate diphosphatase: I634_06590.
6. Dihydroneopterin phosphate <=> 7,8-Dihydroneopterin. Reaction R04621. No gene is listed for this step.
  Alternative to steps 5-6: 7,8-Dihydroneopterin 3'-triphosphate <=> 7,8-Dihydroneopterin. 7,8-Dihydroneopterin 3'-triphosphate + 3 H2O <=> 7,8-Dihydroneopterin + 3 Orthophosphate (R04620, EC 3.1.3.1). Catalysed by alkaline phosphatase: I634_12035, I634_12040, I634_13420; alkaline phosphatase D: I634_17140.
7. 7,8-Dihydroneopterin <=> 6-(Hydroxymethyl)-7,8-dihydropterin. 7,8-Dihydroneopterin <=> Glycolaldehyde + 6-(Hydroxymethyl)-7,8-dihydropterin (R03504, EC 4.1.2.25). Catalysed by 7,8-dihydroneopterin aldolase/epimerase/oxygenase: I634_03750.
8. 6-(Hydroxymethyl)-7,8-dihydropterin <=> 6-Hydroxymethyl-7,8-dihydropterin diphosphate. ATP + 6-(Hydroxymethyl)-7,8-dihydropterin <=> AMP + 6-Hydroxymethyl-7,8-dihydropterin diphosphate (R03503, EC 2.7.6.3). Catalysed by 2-amino-4-hydroxy-6-hydroxymethyldihydropteridine diphosphokinase: I634_03755, I634_17545.
9. From the product of step 7: 6-(Hydroxymethyl)-7,8-dihydropterin <=> Dihydropteroate. 6-(Hydroxymethyl)-7,8-dihydropterin + 4-Aminobenzoate <=> Dihydropteroate + H2O (R03066, EC 2.5.1.15). Catalysed by dihydropteroate synthase: I634_09090.
10. From the product of step 8: 6-Hydroxymethyl-7,8-dihydropterin diphosphate <=> Dihydropteroate. 6-Hydroxymethyl-7,8-dihydropterin diphosphate + 4-Aminobenzoate <=> Diphosphate + Dihydropteroate (R03067, EC 2.5.1.15). Catalysed by dihydropteroate synthase: I634_09090.
11. Dihydropteroate <=> Dihydrofolate. ATP + Dihydropteroate + L-Glutamate <=> ADP + Orthophosphate + Dihydrofolate (R02237, EC 6.3.2.12, 6.3.2.17). Catalysed by dihydrofolate synthase / folylpolyglutamate synthase: I634_12140.
12. Dihydrofolate <=> Tetrahydrofolate. Tetrahydrofolate + NAD+ <=> Dihydrofolate + NADH + H+ (R00936, EC 1.5.1.3). Catalysed by dihydrofolate reductase: I634_03180; dihydromonapterin reductase / dihydrofolate reductase: I634_17740. Alternatively: Tetrahydrofolate + NADP+ <=> Dihydrofolate + NADPH + H+ (R00939, EC 1.5.1.3). Catalysed by dihydrofolate reductase: I634_03180; dihydromonapterin reductase / dihydrofolate reductase: I634_17740.

[Citrate cycle (TCA cycle, Krebs cycle) (module M00009, complete in this genome)]
1. Acetyl-CoA + Oxaloacetate <=> Citrate. Citrate + CoA <=> Acetyl-CoA + H2O + Oxaloacetate (R00351, EC 2.3.3.1, 2.3.3.5). Catalysed by citrate synthase: I634_09560; 2-methylcitrate synthase: I634_15170.
2. Citrate <=> Isocitrate. Citrate <=> cis-Aconitate + H2O (R01325, EC 4.2.1.3). Catalysed by aconitate hydratase: I634_02205; aconitate hydratase 2 / 2-methylisocitrate dehydratase: I634_03910. Then: Isocitrate <=> cis-Aconitate + H2O (R01900, EC 4.2.1.3). Catalysed by aconitate hydratase: I634_02205; aconitate hydratase 2 / 2-methylisocitrate dehydratase: I634_03910. Alternatively: Citrate <=> Isocitrate (R01324, EC 4.2.1.3). Catalysed by aconitate hydratase: I634_02205; aconitate hydratase 2 / 2-methylisocitrate dehydratase: I634_03910.
3. Isocitrate <=> 2-Oxoglutarate. Isocitrate + NADP+ <=> Oxalosuccinate + NADPH + H+ (R01899, EC 1.1.1.42). Catalysed by isocitrate dehydrogenase: I634_08900. Then: Oxalosuccinate <=> 2-Oxoglutarate + CO2 (R00268, EC 1.1.1.42). Catalysed by isocitrate dehydrogenase: I634_08900. Alternatively: Isocitrate + NADP+ <=> 2-Oxoglutarate + CO2 + NADPH + H+ (R00267, EC 1.1.1.42). Catalysed by isocitrate dehydrogenase: I634_08900. Alternatively: Isocitrate + NAD+ <=> 2-Oxoglutarate + CO2 + NADH + H+ (R00709, EC 1.1.1.41). Catalysed by isocitrate dehydrogenase (NAD+): I634_04890.
4. 2-Oxoglutarate + Enzyme N6-(lipoyl)lysine => [Dihydrolipoyllysine-residue succinyltransferase] S-succinyldihydrolipoyllysine. 2-Oxoglutarate + Thiamin diphosphate <=> 3-Carboxy-1-hydroxypropyl-ThPP + CO2 (R00621, EC 1.2.4.2). Catalysed by 2-oxoglutarate dehydrogenase E1 component: sucA (I634_09585). Then: 3-Carboxy-1-hydroxypropyl-ThPP + Enzyme N6-(lipoyl)lysine <=> [Dihydrolipoyllysine-residue succinyltransferase] S-succinyldihydrolipoyllysine + Thiamin diphosphate (R03316, EC 1.2.4.2). Catalysed by 2-oxoglutarate dehydrogenase E1 component: sucA. Alternatively: 2-Oxoglutarate + Enzyme N6-(lipoyl)lysine <=> [Dihydrolipoyllysine-residue succinyltransferase] S-succinyldihydrolipoyllysine + CO2 (R01700, EC 1.2.4.2). Catalysed by 2-oxoglutarate dehydrogenase E1 component: sucA.
5. [Dihydrolipoyllysine-residue succinyltransferase] S-succinyldihydrolipoyllysine => Succinyl-CoA + Enzyme N6-(dihydrolipoyl)lysine. Succinyl-CoA + Enzyme N6-(dihydrolipoyl)lysine <=> CoA + [Dihydrolipoyllysine-residue succinyltransferase] S-succinyldihydrolipoyllysine (R02570, EC 2.3.1.61). Catalysed by 2-oxoglutarate dehydrogenase E2 component (dihydrolipoamide succinyltransferase): I634_09590.
6. Enzyme N6-(dihydrolipoyl)lysine <=> Enzyme N6-(lipoyl)lysine. Enzyme N6-(dihydrolipoyl)lysine + NAD+ <=> Enzyme N6-(lipoyl)lysine + NADH + H+ (R07618, EC 1.8.1.4). Catalysed by dihydrolipoyl dehydrogenase: I634_14520.
7. Succinyl-CoA <=> Succinate. ATP + Succinate + CoA <=> ADP + Orthophosphate + Succinyl-CoA (R00405, EC 6.2.1.5). Catalysed by succinyl-CoA synthetase alpha subunit: I634_09600; succinyl-CoA synthetase beta subunit: I634_09595.
8. Succinate <=> Fumarate. Quinone + Succinate <=> Hydroquinone + Fumarate (R02164, EC 1.3.5.1). Catalysed by succinate dehydrogenase flavoprotein subunit: sdhA (I634_09575); succinate dehydrogenase iron-sulfur subunit: I634_09580; succinate dehydrogenase cytochrome b subunit: I634_09565; succinate dehydrogenase membrane anchor subunit: I634_09570.
9. Fumarate <=> (S)-Malate. (S)-Malate <=> Fumarate + H2O (R01082, EC 4.2.1.2). Catalysed by fumarate hydratase, class I: I634_10020; fumarate hydratase, class II: I634_15380.
10. (S)-Malate <=> Oxaloacetate. (S)-Malate + NAD+ <=> Oxaloacetate + NADH + H+ (R00342, EC 1.1.1.37). Catalysed by malate dehydrogenase: I634_16695.

[Pentose phosphate pathway (Pentose phosphate cycle) (module M00004, complete in this genome)]
1. beta-D-Glucose 6-phosphate <=> D-Glucono-1,5-lactone 6-phosphate. beta-D-Glucose 6-phosphate + NADP+ <=> D-Glucono-1,5-lactone 6-phosphate + NADPH + H+ (R02736, EC 1.1.1.363, 1.1.1.49). Catalysed by glucose-6-phosphate 1-dehydrogenase: I634_11720. Alternatively: beta-D-Glucose 6-phosphate + NAD+ <=> D-Glucono-1,5-lactone 6-phosphate + NADH + H+ (R10907, EC 1.1.1.363). Catalysed by glucose-6-phosphate 1-dehydrogenase: I634_11720.
2. D-Glucono-1,5-lactone 6-phosphate <=> 6-Phospho-D-gluconate. D-Glucono-1,5-lactone 6-phosphate + H2O <=> 6-Phospho-D-gluconate (R02035, EC 3.1.1.31). Catalysed by 6-phosphogluconolactonase: I634_11715.
3. 6-Phospho-D-gluconate <=> D-Ribulose 5-phosphate. 6-Phospho-D-gluconate + NADP+ <=> D-Ribulose 5-phosphate + CO2 + NADPH + H+ (R01528, EC 1.1.1.44). Catalysed by 6-phosphogluconate dehydrogenase: I634_11670. Alternatively: 6-Phospho-D-gluconate + NAD+ <=> D-Ribulose 5-phosphate + CO2 + NADH + H+ (R10221, EC 1.1.1.343). Catalysed by 6-phosphogluconate dehydrogenase: I634_11670.
4. D-Ribulose 5-phosphate <=> D-Xylulose 5-phosphate (R01529, EC 5.1.3.1). Catalysed by ribulose-phosphate 3-epimerase: I634_02485.
5. From the product of step 3: D-Ribulose 5-phosphate <=> D-Ribose 5-phosphate. D-Ribose 5-phosphate <=> D-Ribulose 5-phosphate (R01056, EC 5.3.1.6). Catalysed by ribose 5-phosphate isomerase A: I634_14465.
6. D-Ribose 5-phosphate + D-Xylulose 5-phosphate <=> Sedoheptulose 7-phosphate + D-Glyceraldehyde 3-phosphate. Sedoheptulose 7-phosphate + D-Glyceraldehyde 3-phosphate <=> D-Ribose 5-phosphate + D-Xylulose 5-phosphate (R01641, EC 2.2.1.1). Catalysed by transketolase: I634_04325.
7. Sedoheptulose 7-phosphate + D-Glyceraldehyde 3-phosphate <=> D-Erythrose 4-phosphate + D-Fructose 6-phosphate (R08575, EC 2.2.1.2). Catalysed by transaldolase: I634_14930.
8. D-Erythrose 4-phosphate + D-Xylulose 5-phosphate <=> D-Fructose 6-phosphate + D-Glyceraldehyde 3-phosphate. D-Fructose 6-phosphate + D-Glyceraldehyde 3-phosphate <=> D-Erythrose 4-phosphate + D-Xylulose 5-phosphate (R01067, EC 2.2.1.1). Catalysed by transketolase: I634_04325.
9. D-Fructose 6-phosphate <=> alpha-D-Glucose 6-phosphate. alpha-D-Glucose 6-phosphate <=> D-Fructose 6-phosphate (R13199, EC 5.3.1.9). Catalysed by glucose-6-phosphate isomerase: pgi (I634_14935).
10. alpha-D-Glucose 6-phosphate <=> beta-D-Glucose 6-phosphate (R02739, EC 5.1.3.15, 5.3.1.9). Catalysed by glucose-6-phosphate 1-epimerase: I634_11695; glucose-6-phosphate isomerase: pgi.

[Valine/isoleucine biosynthesis, pyruvate => valine / 2-oxobutanoate => isoleucine (module M00019, complete in this genome)]
1. Pyruvate <=> (S)-2-Acetolactate. (S)-2-Acetolactate + CO2 <=> 2 Pyruvate (R00226, EC 2.2.1.6). Catalysed by acetolactate synthase I/II/III large subunit: I634_02740, I634_17830; acetolactate synthase I/III small subunit: I634_02745.
2. (S)-2-Acetolactate <=> 3-Hydroxy-3-methyl-2-oxobutanoic acid (R05071, EC 1.1.1.86). Catalysed by ketol-acid reductoisomerase: I634_18965.
3. 3-Hydroxy-3-methyl-2-oxobutanoic acid => (R)-2,3-Dihydroxy-3-methylbutanoate. (R)-2,3-Dihydroxy-3-methylbutanoate + NADP+ <=> 3-Hydroxy-3-methyl-2-oxobutanoic acid + NADPH + H+ (R04440, EC 1.1.1.86). Catalysed by ketol-acid reductoisomerase: I634_18965.
  Alternative to steps 2-3: (S)-2-Acetolactate => (R)-2,3-Dihydroxy-3-methylbutanoate. (R)-2,3-Dihydroxy-3-methylbutanoate + NADP+ <=> (S)-2-Acetolactate + NADPH + H+ (R04439, EC 1.1.1.86). Catalysed by ketol-acid reductoisomerase: I634_18965.
4. (R)-2,3-Dihydroxy-3-methylbutanoate <=> 3-Methyl-2-oxobutanoic acid. (R)-2,3-Dihydroxy-3-methylbutanoate <=> 3-Methyl-2-oxobutanoic acid + H2O (R04441, EC 4.2.1.9). Catalysed by dihydroxy-acid dehydratase: I634_18945.
5. 3-Methyl-2-oxobutanoic acid <=> L-Valine. L-Valine + 2-Oxoglutarate <=> 3-Methyl-2-oxobutanoic acid + L-Glutamate (R01214, EC 2.6.1.42). Catalysed by branched-chain amino acid aminotransferase: I634_02190.
6. New starting compound: 2-Oxobutanoate <=> (S)-2-Aceto-2-hydroxybutanoate. Pyruvate + 2-Oxobutanoate <=> (S)-2-Aceto-2-hydroxybutanoate + CO2 (R08648, EC 2.2.1.6). Catalysed by acetolactate synthase I/II/III large subunit: I634_02740, I634_17830; acetolactate synthase I/III small subunit: I634_02745.
7. (S)-2-Aceto-2-hydroxybutanoate <=> (R)-3-Hydroxy-3-methyl-2-oxopentanoate (R05069, EC 1.1.1.86). Catalysed by ketol-acid reductoisomerase: I634_18965.
8. (R)-3-Hydroxy-3-methyl-2-oxopentanoate => (R)-2,3-Dihydroxy-3-methylpentanoate. (R)-2,3-Dihydroxy-3-methylpentanoate + NADP+ <=> (R)-3-Hydroxy-3-methyl-2-oxopentanoate + NADPH + H+ (R05068, EC 1.1.1.86). Catalysed by ketol-acid reductoisomerase: I634_18965.
9. (R)-2,3-Dihydroxy-3-methylpentanoate <=> (S)-3-Methyl-2-oxopentanoic acid. (R)-2,3-Dihydroxy-3-methylpentanoate <=> (S)-3-Methyl-2-oxopentanoic acid + H2O (R05070, EC 4.2.1.9). Catalysed by dihydroxy-acid dehydratase: I634_18945.
10. (S)-3-Methyl-2-oxopentanoic acid <=> L-Isoleucine. L-Isoleucine + 2-Oxoglutarate <=> (S)-3-Methyl-2-oxopentanoic acid + L-Glutamate (R02199, EC 2.6.1.42). Catalysed by branched-chain amino acid aminotransferase: I634_02190.

[De novo purine biosynthesis, PRPP + glutamine => IMP (module M00048, complete in this genome)]
1. 5-Phospho-alpha-D-ribose 1-diphosphate + L-Glutamine <=> 5-Phosphoribosylamine. 5-Phosphoribosylamine + Diphosphate + L-Glutamate <=> L-Glutamine + 5-Phospho-alpha-D-ribose 1-diphosphate + H2O (R01072, EC 2.4.2.14). Catalysed by amidophosphoribosyltransferase: I634_12125.
2. 5-Phosphoribosylamine <=> 5'-Phosphoribosylglycinamide. ATP + 5-Phosphoribosylamine + Glycine <=> ADP + Orthophosphate + 5'-Phosphoribosylglycinamide (R04144, EC 6.3.4.13). Catalysed by phosphoribosylamine---glycine ligase: I634_18560.
3. 5'-Phosphoribosylglycinamide <=> 5'-Phosphoribosyl-N-formylglycinamide. 10-Formyltetrahydrofolate + 5'-Phosphoribosylglycinamide <=> Tetrahydrofolate + 5'-Phosphoribosyl-N-formylglycinamide (R04325, EC 2.1.2.2). Catalysed by phosphoribosylglycinamide formyltransferase 1: I634_10805.
4. 5'-Phosphoribosyl-N-formylglycinamide <=> 2-(Formamido)-N1-(5'-phosphoribosyl)acetamidine. ATP + 5'-Phosphoribosyl-N-formylglycinamide + L-Glutamine + H2O <=> ADP + Orthophosphate + 2-(Formamido)-N1-(5'-phosphoribosyl)acetamidine + L-Glutamate (R04463, EC 6.3.5.3). Catalysed by phosphoribosylformylglycinamidine synthase: I634_05095.
5. 2-(Formamido)-N1-(5'-phosphoribosyl)acetamidine <=> Aminoimidazole ribotide. ATP + 2-(Formamido)-N1-(5'-phosphoribosyl)acetamidine <=> ADP + Orthophosphate + Aminoimidazole ribotide (R04208, EC 6.3.3.1). Catalysed by phosphoribosylformylglycinamidine cyclo-ligase: I634_10800.
6. Aminoimidazole ribotide <=> 5-Carboxyamino-1-(5-phospho-D-ribosyl)imidazole. ATP + Aminoimidazole ribotide + HCO3- <=> ADP + Orthophosphate + 5-Carboxyamino-1-(5-phospho-D-ribosyl)imidazole (R07404, EC 6.3.4.18). Catalysed by 5-(carboxyamino)imidazole ribonucleotide synthase: I634_02830.
7. 5-Carboxyamino-1-(5-phospho-D-ribosyl)imidazole <=> 1-(5-Phospho-D-ribosyl)-5-amino-4-imidazolecarboxylate (R07405, EC 5.4.99.18). Catalysed by 5-(carboxyamino)imidazole ribonucleotide mutase: I634_02825.
8. 1-(5-Phospho-D-ribosyl)-5-amino-4-imidazolecarboxylate <=> 1-(5'-Phosphoribosyl)-5-amino-4-(N-succinocarboxamide)-imidazole. ATP + 1-(5-Phospho-D-ribosyl)-5-amino-4-imidazolecarboxylate + L-Aspartate <=> ADP + Orthophosphate + 1-(5'-Phosphoribosyl)-5-amino-4-(N-succinocarboxamide)-imidazole (R04591, EC 6.3.2.6). Catalysed by phosphoribosylaminoimidazole-succinocarboxamide synthase: I634_10735.
9. 1-(5'-Phosphoribosyl)-5-amino-4-(N-succinocarboxamide)-imidazole <=> 1-(5'-Phosphoribosyl)-5-amino-4-imidazolecarboxamide. 1-(5'-Phosphoribosyl)-5-amino-4-(N-succinocarboxamide)-imidazole <=> Fumarate + 1-(5'-Phosphoribosyl)-5-amino-4-imidazolecarboxamide (R04559, EC 4.3.2.2). Catalysed by adenylosuccinate lyase: I634_08880.
10. 1-(5'-Phosphoribosyl)-5-amino-4-imidazolecarboxamide <=> 1-(5'-Phosphoribosyl)-5-formamido-4-imidazolecarboxamide. 10-Formyltetrahydrofolate + 1-(5'-Phosphoribosyl)-5-amino-4-imidazolecarboxamide <=> Tetrahydrofolate + 1-(5'-Phosphoribosyl)-5-formamido-4-imidazolecarboxamide (R04560, EC 2.1.2.3). Catalysed by phosphoribosylaminoimidazolecarboxamide formyltransferase / IMP cyclohydrolase: I634_18550.
